Citrate cycle (TCA cycle) in Clostridioides difficile BI1
Subsystem of Clostridium_difficile_BI1_SEED_model (emmamglass/reconstructor), a genome-scale metabolic model of Clostridioides difficile BI1. It holds 4 reactions and 3 genes.
The model file names no subsystems; reactions are grouped by the subsystem or pathway that their identifiers have in BiGG, VMH, KEGG or MetaCyc, so a group may be only a fragment of its pathway.

1. Isocitrate:NAD+ oxidoreductase (decarboxylating) (rxn00505_c0), EC 1.1.1.286, 1.1.1.41
   NAD + Isocitrate -> NADH + CO2 + 2-Oxoglutarate  (cytosol_0)
   Genes: fig|699034.5.peg.828

2. isocitrate hydro lyase cis aconitate forming (rxn01388_c0), EC 4.2.1.3
   Isocitrate <-> H2O + cis-Aconitate  (cytosol_0)
   Genes: unknown gene and fig|699034.5.peg.827

3. citrate hydro lyase cis aconitate forming (rxn00974_c0), EC 4.2.1.3, 4.2.1.4
   Citrate <-> H2O + cis-Aconitate  (cytosol_0)
   Genes: fig|699034.5.peg.827 and unknown gene

4. acetyl CoA oxaloacetate C acetyltransferase thioester hydrolysing (rxn00256_c0), EC 2.3.3.1, 2.3.3.16, 2.3.3.3
   H2O + Acetyl-CoA + Oxaloacetate -> CoA + H+ + Citrate  (cytosol_0)
   Genes: fig|699034.5.peg.911